A KEGG organism pathway
Organism: Burkholderia thailandensis USAMRU Malaysia #20 (Prokaryotes > Bacteria > Betaproteobacteria > Burkholderia)
Derived from the reference map by orthology, which does not show that the pathway is active here.
Only part of this genome's gene assignments is listed here.

Reactions:
  O-1-Alk-1-enyl-2-acyl-sn-glycero-3-phosphoethanolamine => 1-Alkenyl-2-acylglycerol. O-1-Alk-1-enyl-2-acyl-sn-glycero-3-phosphoethanolamine + H2O <=> 1-Alkenyl-2-acylglycerol + Ethanolamine phosphate (R07381, EC 3.1.4.3). Catalysed by phospholipase C: BTRA_1679, BTRA_262, BTRA_4043, BTRA_4523, BTRA_5133.

This pathway is Ether lipid metabolism - Burkholderia thailandensis USAMRU Malaysia #20.
KEGG pathway bthm00565
Class: Metabolism > Lipid metabolism
